460384.0 (lanl/friendlyNets): Lysine degradation
Organism: Enterocloster lavalensis
3 reactions and 2 genes.
The model file names no subsystems; reactions are grouped by the subsystem or pathway that their identifiers have in BiGG, VMH, KEGG or MetaCyc, so a group may be only a fragment of its pathway.

reaction | equation | compartment | EC | gene rule | PMID
rxn00322_c0: L-lysine carboxy-lyase (cadaverine-forming) | L-Lysine + H+ → Cadaverine + CO2 | cytosol | 4.1.1.18 | SET56342.1 | -
rxn00321_c0: L-Lysine 2,3-aminomutase | L-Lysine ⇌ L-beta-Lysine | cytosol | 5.4.3.2 | SEU10842.1 | -
rxn02916_c0: 6-Amino-2-oxohexanoate cyclation | 2-Oxo-6-aminocaproate → delta1-Piperideine-2-carboxylate + H2O + H+ | cytosol | - | - | -

Genes: SET56342.1, SEU10842.1